AGORA2 Escherichia coli P0305260 9: Valine, leucine, and isoleucine metabolism
Organism: Escherichia coli P0305260 9
29 reactions and 29 genes.

1. acyl-CoA dehydrogenase (Isobutiryl-CoA), EC 1.3.8.1
   2 isobutyryl-CoA(4-) + O2 → 2 2-Methylprop-2-enoyl-CoA + 2 H2O  (cytosol)
   Genes: ECP03052609_RS01200
   MetaNetX MNXR428

2. dihydroxy-acid dehydratase (2,3-dihydroxy-3-methylbutanoate), EC 4.2.1.9
   (R)-2,3-Dihydroxy-3-methylbutanoate → 3-methyl-2-oxobutanoate + H2O  (cytosol)
   Genes: 1116083.3.4002.peg
   MetaNetX MNXR68691

3. 3-methyl-2-oxobutanoate synthase, EC 2.3.3.13, 4.1.3.12
   3-Carboxy-3-hydroxy-4-methylpentanoate + CoA + H+ ⇌ 3-methyl-2-oxobutanoate + Acetyl-CoA + H2O  (cytosol)
   Genes: 1116083.3.61.peg
   MetaNetX MNXR3135

4. Valine Transaminase, EC 2.6.1.42, 2.6.1.6
   2-Oxoglutarate + L-valine ⇌ 3-methyl-2-oxobutanoate + L-glutamate  (cytosol)
   Genes: 1116083.3.4001_18.peg
   KEGG R01214; MetaNetX MNXR96230

5. Valine-pyruvate aminotransferase, reversible, EC 2.6.1.66
   Pyruvate + L-valine ⇌ 3-methyl-2-oxobutanoate + L-alanine  (cytosol)
   Genes: 1116083.3.3758.peg
   MetaNetX MNXR5342

6. Isoleucine Transaminase, EC 2.6.1.42
   2-Oxoglutarate + L-isoleucine ⇌ 3-methyl-2-oxopentanoate + L-glutamate  (cytosol)
   Genes: 1116083.3.4001_18.peg
   Rhea 24804; KEGG R02199; MetaNetX MNXR96228

7. 2-oxoisovalerate dehydrogenase (acylating; 3-methyl-2-oxopentanoate), EC 1.2.1.25
   3-methyl-2-oxopentanoate + CoA + NAD+ → 2-methylbutanoyl-CoA(4-) + CO2 + NADH  (cytosol)
   MetaNetX MNXR79602

8. (S)-2-methylbutanoyl-CoA:oxygen 2,3-oxidoreductase, EC 1.3.8.1
   2 2-methylbutanoyl-CoA(4-) + O2 → 2 2-methylcrotonoyl-CoA(4-) + 2 H2O  (cytosol)
   Genes: ECP03052609_RS01200
   MetaNetX MNXR79601

9. Leucine Transaminase, EC 2.6.1.42, 2.6.1.6, 2.6.1.67
   2-Oxoglutarate + L-leucine ⇌ 4-methyl-2-oxopentanoate + L-glutamate  (cytosol)
   Genes: 1116083.3.4001_18.peg
   Rhea 18324; KEGG R01090; MetaNetX MNXR96229

10. 2-oxoisovalerate dehydrogenase (acylating; 4-methyl-2-oxopentaoate), EC 1.2.1.25
   4-methyl-2-oxopentanoate + CoA + NAD+ ⇌ CO2 + Isovaleryl-CoA + NADH  (cytosol)
   MetaNetX MNXR3955

11. 3 hydroxyisobutyrate dehydrogenase, EC 1.1.1.31
   3-hydroxy-2-methylpropanoate + NAD+ → 2-methyl-3-oxopropanoate + H+ + NADH  (cytosol)
   Genes: ECP03052609_RS20765 or ECP03052609_RS12830
   MetaNetX MNXR2960

12. (2R,3S)-3-methylmalate:NAD+ oxidoreductase
   D-erythro-3-Methylmalate + NAD+ → 2-Oxobutanoate + CO2 + NADH  (cytosol)
   Genes: 1116083.3.60.peg

13. (S)-2-Aceto-2-hydroxybutanoate pyruvate-lyase (carboxylating), EC 2.2.1.6
   2-Oxobutanoate + Hydroxy ethyl Thiamin diphosphate ⇌ (S)-2-Aceto-2-hydroxybutanoate + Thiamine diphosphate  (cytosol)
   Genes: 1116083.3.3910_7.peg or 1116083.3.3911_6.peg or 1116083.3.3999_6.peg or 1116083.3.4000_7.peg or 1116083.3.64_6.peg or 1116083.3.65_7.peg
   MetaNetX MNXR79679

14. (S)-2-Aceto-2-hydroxybutanoate isomerase, EC 1.1.1.86, 5.4.99.3
   (S)-2-Aceto-2-hydroxybutanoate ⇌ (R)-3-Hydroxy-3-methyl-2-oxopentanoate  (cytosol)
   Genes: ECP03052609_RS20410
   MetaNetX MNXR76597

15. (R)-2,3-Dihydroxy-3-methylpentanoate:NADP+ oxidoreductase, EC 1.1.1.86
   (R)-2,3-Dihydroxy-3-methylpentanoate + NADP+ ⇌ (R)-3-Hydroxy-3-methyl-2-oxopentanoate + H+ + NADPH  (cytosol)
   Genes: ECP03052609_RS20410
   MetaNetX MNXR83171

16. ketol-acid reductoisomerase (2-Acetolactate), EC 1.1.1.86
   (S)-2-Aceto-2-hydroxybutanoate + H+ + NADPH ⇌ (R)-2,3-Dihydroxy-3-methylpentanoate + NADP+  (cytosol)
   Genes: 1116083.3.4005.peg

17. Dihydroxy-acid dehydratase (2,3-dihydroxy-3-methylpentanoate), EC 4.2.1.9
   (R)-2,3-Dihydroxy-3-methylpentanoate → 3-methyl-2-oxopentanoate + H2O  (cytosol)
   Genes: 1116083.3.4002.peg
   MetaNetX MNXR79704

18. pyruvatethiamin diphosphate acetaldehydetransferase, EC 2.2.1.6
   H+ + Pyruvate + Thiamine diphosphate → CO2 + Hydroxy ethyl Thiamin diphosphate  (cytosol)
   Genes: ((ECP03052609_RS00335 or ECP03052609_RS20380 or ECP03052609_RS19890) and (ECP03052609_RS19885 or ECP03052609_RS00340 or ECP03052609_RS20385)) or ECP03052609_RS00520
   MetaNetX MNXR73600

19. 2-Acetolactate pyruvate-lyase (carboxylating), EC 2.2.1.6
   (S)-2-Acetolactate + Thiamine diphosphate ⇌ Hydroxy ethyl Thiamin diphosphate + Pyruvate  (cytosol)
   Genes: 1116083.3.3910_7.peg or 1116083.3.3911_6.peg or 1116083.3.3999_6.peg or 1116083.3.4000_7.peg or 1116083.3.64_6.peg or 1116083.3.65_7.peg
   MetaNetX MNXR70454

20. Lipoamide synthase, EC 1.2.4.1
   S-Acetyldihydrolipoamide + Thiamine diphosphate → Hydroxy ethyl Thiamin diphosphate + lipoamide  (cytosol)
   Genes: ECP03052609_RS00520
   MetaNetX MNXR79609

21. 3-isopropylmalate dehydrogenase (EC 1.1.1.85)
   3-Carboxy-2-hydroxy-4-methylpentanoate + NAD+ ⇌ 3-Carboxy-4-methyl-2-oxopentanoate + H+ + NADH  (cytosol)
   Genes: 1116083.3.60.peg
   MetaNetX MNXR3132

22. 2-Oxo-4-methyl-3-carboxypentanoate decarboxylation, EC 1.1.1.85
   3-Carboxy-4-methyl-2-oxopentanoate + H+ → 4-methyl-2-oxopentanoate + CO2  (cytosol)
   MetaNetX MNXR3962

23. 3-isopropylmalate dehydratase, EC 4.2.1.33
   3-Carboxy-2-hydroxy-4-methylpentanoate ⇌ 2-Isopropylmaleate + H2O  (cytosol)
   Genes: 1116083.3.58_16.peg or 1116083.3.59_15.peg
   MetaNetX MNXR3134

24. 2-isopropylmalate hydratase, EC 4.2.1.33
   2-Isopropylmaleate + H2O ⇌ 3-Carboxy-3-hydroxy-4-methylpentanoate  (cytosol)
   Genes: 1116083.3.58_16.peg or 1116083.3.59_15.peg
   MetaNetX MNXR3133

25. ketol-acid reductoisomerase (2,3-dihydroxy-3-methylbutanoate), EC 1.1.1.86
   (R)-2,3-Dihydroxy-3-methylbutanoate + NADP+ ⇌ (S)-2-Acetolactate + H+ + NADPH  (cytosol)
   Genes: 1116083.3.4005.peg
   MetaNetX MNXR69294

26. (S)-2-Acetolactate isomerase, EC 5.4.99.3, 1.1.1.86
   (S)-2-Acetolactate ⇌ 2-Oxo-3-hydroxyisovalerate  (cytosol)
   Genes: 1116083.3.4005.peg
   MetaNetX MNXR74397

27. ketol-acid reductoisomerase (2,3-dihydroxy-3-methylbutanoate), EC 1.1.1.86
   (R)-2,3-Dihydroxy-3-methylbutanoate + NADP+ ⇌ 2-Oxo-3-hydroxyisovalerate + H+ + NADPH  (cytosol)
   Genes: 1116083.3.4005.peg
   MetaNetX MNXR74267

28. 2-Methylacetyl-CoA thiolase, EC 2.3.1.16
   2-methylacetoacetyl-CoA(4-) + CoA → Acetyl-CoA + Propanoyl-CoA  (cytosol)
   Genes: ECP03052609_RS20760 or ECP03052609_RS12215 or ECP03052609_RS12835
   MetaNetX MNXR342

29. Methylmalonyl Coenzyme A Decarboxylase, EC 4.1.1.9
   H+ + (S)-methylmalonyl-CoA(5-) → CO2 + Propanoyl-CoA  (cytosol)
   Genes: ECP03052609_RS15720
   MetaNetX MNXR74464